# De Novo Triacylglycerol Biosynthesis TG(15:0/18:3(9Z,12Z,15Z)/22:4(7Z,10Z,13Z,16Z)) (SMP0064945, PW065955)

Organism: Mus musculus
Category: Metabolic

## Description
A triglyceride (TG, triacylglycerol, TAG, or triacylglyceride) is an ester derived from glycerol and three fatty acids. Triglycerides are the main constituents of body fat in humans and other animals, as well as vegetable fat. They are also present in the blood to enable the bidirectional transference of adipose fat and blood glucose from the liver, and are a major component of human skin oils (Wikipedia). De novo biosynthesis of triglycerides is also known as the phosphatidic acid pathway, and it is mainly associated with the liver and adipose tissue. All membrane-localized enzymes are coloured dark green in the image. First, dihydroxyacetone phosphate (or glycerone phosphate) from glycolysis is used by the cytosolic enzyme glycerol-3-phosphate dehydrogenase [NAD(+)] to synthesize sn-glycerol 3-phosphate. Second, the mitochondrial outer membrane enzyme glycerol-3-phosphate acyltransferase esterifies an acyl-group to the sn-1 position of sn-glycerol 3-phosphate to form 1-acyl-sn-glycerol 3-phosphate (lysophosphatidic acid or LPA). The next three steps are localized to the endoplasmic reticulum membrane. The enzyme 1-acyl-sn-glycerol-3-phosphate acyltransferase converts LPA into phosphatidic acid (1,2-diacyl-sn-glycerol 3-phosphate) by esterifying an acyl-group to the sn-2 position of the glycerol backbone. Next, magnesium-dependent phosphatidate phosphatase catalyzes the conversion of phosphatidic acid into diacylglycerol. Last, the enzyme diacylglycerol O-acyltransferase synthesizes triacylglycerol from diacylglycerol and a fatty acyl-CoA.

## Steps
1. NADH + Dihydroxyacetone phosphate + Hydrogen Ion => NAD + Glycerol 3-phosphate; enzyme: Glycerol-3-phosphate dehydrogenase [NAD(+)], cytoplasmic (Gpd1)
2. Pentadecanoyl-CoA + Glycerol 3-phosphate => Coenzyme A + LPA(15:0/0:0); enzyme: Glycerol-3-phosphate acyltransferase 1, mitochondrial (Gpam)
3. Transport: LPA(15:0/0:0) [Mitochondrial Outer Membrane] => LPA(15:0/0:0) [Endoplasmic Reticulum Membrane]
4. alpha-Linolenoyl-CoA + LPA(15:0/0:0) => Coenzyme A + PA(15:0/18:3(9Z,12Z,15Z)); enzyme: 1-acyl-sn-glycerol-3-phosphate acyltransferase beta (Agpat2)
5. Water + PA(15:0/18:3(9Z,12Z,15Z)) => DG(15:0/18:3(9Z,12Z,15Z)/0:0) + Phosphate; enzyme: Phosphatidate phosphatase LPIN1 (Lpin1)
6. DG(15:0/18:3(9Z,12Z,15Z)/0:0) + Adrenoyl-CoA => TG(15:0/18:3(9Z,12Z,15Z)/22:4(7Z,10Z,13Z,16Z)) + Coenzyme A; enzyme: Diacylglycerol O-acyltransferase 1 (Dgat1)

## Linked pathways
Glycolysis via Dihydroxyacetone phosphate

## Proteins
Diacylglycerol O-acyltransferase 1 (Dgat1, Q9Z2A7); Glycerol-3-phosphate acyltransferase 1, mitochondrial (Gpam, Q61586); Phosphatidate phosphatase LPIN1 (Lpin1, Q91ZP3); 1-acyl-sn-glycerol-3-phosphate acyltransferase beta (Agpat2, Q8K3K7); Glycerol-3-phosphate dehydrogenase [NAD(+)], cytoplasmic (Gpd1, P13707)

## Metabolites
Adrenoyl-CoA; Coenzyme A; DG(15:0/18:3(9Z,12Z,15Z)/0:0); Dihydroxyacetone phosphate; Glycerol 3-phosphate; Hydrogen Ion; LPA(15:0/0:0); NAD; NADH; PA(15:0/18:3(9Z,12Z,15Z)); Pentadecanoyl-CoA; Phosphate; TG(15:0/18:3(9Z,12Z,15Z)/22:4(7Z,10Z,13Z,16Z)); Water; alpha-Linolenoyl-CoA